One subsystem of Alkaliphilus_0 (cgj-tang/MAMBO_MCMC_run), a genome-scale metabolic model of Alkaliphilus metalliredigens QYMF: 18 reactions and 19 genes.
The model file names no subsystems; reactions are grouped by the subsystem or pathway that their identifiers have in BiGG, VMH, KEGG or MetaCyc, so a group may be only a fragment of its pathway.

- ATP + Shikimate <=> ADP + H+ + 3-phosphoshikimate in the cytosol_0. ATP:shikimate 3-phosphotransferase (EC 2.7.1.71), encoded by fig|293826.6.peg.684.
- Phosphoenolpyruvate + 3-phosphoshikimate <=> Phosphate + 5-O--1-Carboxyvinyl-3-phosphoshikimate in the cytosol_0. Phosphoenolpyruvate 3 phosphoshikimate 5 O 1 carboxyvinyl transferase (EC 2.5.1.19), encoded by fig|293826.6.peg.680.
- 5-O--1-Carboxyvinyl-3-phosphoshikimate => Phosphate + Chorismate in the cytosol_0. 5 O 1 Carboxyvinyl 3 phosphoshikimate phosphate lyase chorismate forming (EC 4.2.3.5), encoded by fig|293826.6.peg.682.
- L-Glutamine + Chorismate => Pyruvate + L-Glutamate + H+ + Anthranilate in the cytosol_0. Chorismate pyruvate-lyase (amino-accepting) (EC 4.1.3.27), encoded by (fig|293826.6.peg.1120) and (fig|293826.6.peg.1121).
- Anthranilate + PRPP => PPi + H+ + N-5-phosphoribosyl-anthranilate in the cytosol_0. N 5 Phospho D ribosylanthranilate pyrophosphate phosphoribosyl transferase (EC 2.4.2.18), encoded by fig|293826.6.peg.1122.
- N-5-phosphoribosyl-anthranilate <=> 1-(2-carboxyphenylamino)-1-deoxyribulose 5-phosphate in the cytosol_0. N-(5-Phospho-beta-D-ribosyl)anthranilate ketol-isomerase (EC 5.3.1.24), encoded by fig|293826.6.peg.1124.
- H+ + 1-(2-carboxyphenylamino)-1-deoxyribulose 5-phosphate => H2O + CO2 + Indoleglycerol phosphate in the cytosol_0. 1 2 Carboxyphenylamino 1 deoxy D ribulose 5 phosphate carboxy lyasecyclizing (EC 4.1.1.48), encoded by fig|293826.6.peg.1123.
- Indoleglycerol phosphate <=> Glyceraldehyde3-phosphate + indol in the cytosol_0. 1S 2R 1 C indol 3 ylglycerol 3 phosphate D glyceraldehyde 3 phosphate lyase (EC 4.1.2.8, 4.2.1.20), encoded by ((fig|293826.6.peg.1125) and (fig|293826.6.peg.1126)) or (fig|293826.6.peg.64).
- L-Serine + indol => H2O + L-Tryptophan in the cytosol_0. L serine hydro lyase adding indole L tryptophan forming (EC 4.2.1.122, 4.2.1.20), encoded by ((fig|293826.6.peg.1125) and (fig|293826.6.peg.1126)) or (fig|293826.6.peg.64).
- NH3 + Chorismate => H2O + Pyruvate + H+ + Anthranilate in the cytosol_0. chorismate pyruvate lyase amino accepting anthranilate forming (EC 4.1.3.27), encoded by (fig|293826.6.peg.1120) and (fig|293826.6.peg.1121).
- NAD + Prephenate => NADH + CO2 + p-hydroxyphenylpyruvate in the cytosol_0. Prephenate:NAD+ oxidoreductase(decarboxylating) (EC 1.3.1.12), encoded by fig|293826.6.peg.679.
- NADP + Prephenate => NADPH + CO2 + p-hydroxyphenylpyruvate in the cytosol_0. Prephenate:NADP+ oxidoreductase(decarboxylating) (EC 1.3.1.13), encoded by fig|293826.6.peg.679.
- NADP + Shikimate <=> NADPH + H+ + 3-Dehydroshikimate in the cytosol_0. Shikimate NADP 3 oxidoreductase (EC 1.1.1.25, 1.1.1.282), encoded by fig|293826.6.peg.1118.
- H+ + Prephenate => H2O + CO2 + Phenylpyruvate in the cytosol_0. prephenate hydro lyase decarboxylating phenylpyruvate forming (EC 4.2.1.51, 4.2.1.91), encoded by (fig|293826.6.peg.681) or (fig|293826.6.peg.3188).
- H+ + Pretyrosine => H2O + CO2 + L-Phenylalanine in the cytosol_0. L arogenate hydro lyase decarboxylating L phenylalanine forming (EC 4.2.1.51, 4.2.1.91), encoded by fig|293826.6.peg.3188.
- H2O + Phosphoenolpyruvate + D-Erythrose4-phosphate => Phosphate + DAHP in the cytosol_0. Phosphoenolpyruvate D erythrose 4 phosphate C 1 carboxyvinyltransferase phosphate hydrolysing 2 carboxy 2 oxoethyl forming (EC 2.5.1.54, 4.1.2.15), encoded by unknown genes and ((fig|293826.6.peg.678) or (fig|293826.6.peg.2254)).
- DAHP => Phosphate + 5-Dehydroquinate in the cytosol_0. 2 Dehydro 3 deoxy D arabino heptonate 7 phosphate phosphate lyase cyclyzing (EC 4.2.3.4), encoded by fig|293826.6.peg.683.
- 5-Dehydroquinate => H2O + 3-Dehydroshikimate in the cytosol_0. 3-Dehydroquinate hydro-lyase (EC 4.2.1.10), encoded by fig|293826.6.peg.1116.

Genes: fig|293826.6.peg.1125, fig|293826.6.peg.1126, fig|293826.6.peg.64, fig|293826.6.peg.684, fig|293826.6.peg.679, fig|293826.6.peg.683, fig|293826.6.peg.1120, fig|293826.6.peg.1121, fig|293826.6.peg.1118, fig|293826.6.peg.681, fig|293826.6.peg.3188, fig|293826.6.peg.682, fig|293826.6.peg.1124, fig|293826.6.peg.1122, fig|293826.6.peg.680, fig|293826.6.peg.1116, fig|293826.6.peg.678, fig|293826.6.peg.2254, fig|293826.6.peg.1123

Subsystem: Phenylalanine, tyrosine and tryptophan biosynthesis